One subsystem of Path2Models BMID000000141680, a genome-scale metabolic model of Magnetospirillum magneticum (strain AMB-1 / ATCC 700264): 20 reactions and 24 genes.
The model assigns no subsystems; reactions are grouped by the KEGG pathway of their KEGG reaction, so a group may be only a fragment of its pathway. Arrows are two-way because the pipeline did not curate directions.

1. alpha-D-Glucose 6-phosphate ketol-isomerase, EC 5.3.1.9
   beta-D-fructofuranose 6-phosphate(2-) <-> alpha-D-glucose 6-phosphate(2-)  (intracellular)
   Genes: amb4414 or MetaCyc_GJNU_4467_MONOMER

2. alpha-D-Glucose 1-phosphate 1,6-phosphomutase, EC 5.4.2.10, 5.4.2.2, 5.4.2.5, 5.4.2.6, 5.4.2.8
   alpha-D-glucose 6-phosphate(2-) <-> alpha-D-glucose 1-phosphate(2-)  (intracellular)
   Genes: amb0574 or MetaCyc_GJNU_579_MONOMER

3. UTP:alpha-D-glucose-1-phosphate uridylyltransferase, EC 2.7.7.9
   H(+) + diphosphate(3-) + UDP-D-glucose(2-) <-> H(+) + UTP (3-) + alpha-D-glucose 1-phosphate(2-)  (intracellular)
   Genes: amb0577 or amb4451 or MetaCyc_GJNU_582_MONOMER or MetaCyc_GJNU_4505_MONOMER

4. UDP-glucose glucophosphohydrolase, EC 3.6.1.45, 3.6.1.8, 3.6.1.9
   H2O + UDP-D-glucose(2-) <-> 2 H(+) + UMP(2-) + alpha-D-glucose 1-phosphate(2-)  (intracellular)
   Genes: amb2392

5. CTP:alpha-D-glucose-1-phosphate cytidylyltransferase, EC 2.7.7.33
   H(+) + diphosphate(3-) + CDP-D-glucose(2-) <-> H(+) + CTP(3-) + alpha-D-glucose 1-phosphate(2-)  (intracellular)
   Genes: amb0121

6. ATP:alpha-D-glucose-1-phosphate adenylyltransferase, EC 2.7.7.27
   H(+) + ATP + alpha-D-glucose 1-phosphate(2-) <-> diphosphate(3-) + ADP-D-glucose  (intracellular)
   Genes: amb2110 or MetaCyc_GJNU_2134_MONOMER

7. ADP-glucose:1,4-alpha-D-glucan 4-alpha-D-glucosyltransferase, EC 2.4.1.21
   linear maltodextrin + ADP <-> ADP-D-glucose + linear maltodextrin  (intracellular)
   Genes: amb2111

8. 1,4-alpha-D-Glucan:1,4-alpha-D-glucan 6-alpha-D-(1,4-alpha-D-glucano)-transferase, EC 2.4.1.18
   linear maltodextrin <-> starch  (intracellular)
   Genes: amb3065

9. 1,4-alpha-D-Glucan:orthophosphate alpha-D-glucosyltransferase, EC 2.4.1.1
   linear maltodextrin + alpha-D-glucose 1-phosphate(2-) <-> starch + phosphate  (intracellular)
   Genes: amb3062

10. R09995
   alpha,alpha-trehalose <-> starch  (intracellular)
   Genes: amb3064

11. 1,4-alpha-D-Glucan:1,4-alpha-D-glucan 4-alpha-D-glycosyltransferase, EC 2.4.1.25
   maltose <-> D-glucopyranose + linear maltodextrin  (intracellular)
   Genes: amb3063

12. ATP:alpha-D-glucose 6-phosphotransferase, EC 2.7.1.1, 2.7.1.2
   H(+) + alpha-D-glucose 6-phosphate(2-) + ADP <-> ATP + alpha-D-glucose  (intracellular)
   Genes: amb2112

13. D-Glucoside glucohydrolase, EC 3.2.1.21
   H2O + D-glucoside <-> a primary alcohol + alpha-D-glucose  (intracellular)
   Genes: amb0219 or amb2230

14. maltose glucohydrolase, EC 3.2.1.20
   maltose + H2O <-> 2 alpha-D-glucose  (intracellular)
   Genes: amb3063

15. alpha-D-Glucose 6-phosphate phosphohydrolase, EC 3.1.3.9
   H2O + alpha-D-glucose 6-phosphate(2-) <-> phosphate + alpha-D-glucose  (intracellular)
   Genes: amb2112

16. UDP-glucose:NAD+ 6-oxidoreductase, EC 1.1.1.22
   H2O + UDP-D-glucose(2-) + 2 NAD(+) <-> 3 H(+) + 2 NADH(2-) + UDP-alpha-D-glucuronate(3-)  (intracellular)
   Genes: amb0576 or MetaCyc_GJNU_581_MONOMER

17. UDP-glucuronate 4-epimerase, EC 5.1.3.6
   UDP-alpha-D-galacturonate <-> UDP-alpha-D-glucuronate(3-)  (intracellular)
   Genes: amb2159

18. ATP:D-fructose 6-phosphotransferase, EC 2.7.1.1, 2.7.1.4
   H(+) + ADP + beta-D-fructofuranose 6-phosphate(2-) <-> beta-D-fructofuranose + ATP  (intracellular)
   Genes: amb2976

19. cellobiose glucohydrolase, EC 3.2.1.21
   H2O + cellobiose <-> 2 beta-D-glucose  (intracellular)
   Genes: amb0219 or amb2230

20. 1,4-beta-D-Glucan glucohydrolase, EC 3.2.1.21
   H2O + Cellulose <-> beta-D-glucose + Cellulose  (intracellular)
   Genes: amb0219 or amb2230

Subsystem: Starch and sucrose metabolism